Aminobenzoate degradation in Clostridium cellulolyticum (strain ATCC 35319 / DSM 5812 / JCM 6584 / H10)
Subsystem of Path2Models BMID000000140414, a genome-scale metabolic model of Clostridium cellulolyticum (strain ATCC 35319 / DSM 5812 / JCM 6584 / H10). It holds 2 reactions and 2 genes.
The model assigns no subsystems; reactions are grouped by the KEGG pathway of their KEGG reaction, so a group may be only a fragment of its pathway. Arrows are two-way because the pipeline did not curate directions.

1. 4-Nitrophenyl phosphate phosphohydrolase, EC 3.1.3.1, 3.1.3.2, 3.1.3.41
   H2O + 4-nitrophenyl phosphate <=> H(+) + 4-nitrophenolate + phosphate  (intracellular)
   Genes: Ccel_0930

2. Acylamide aminohydrolase, EC 3.5.1.13, 3.5.1.4, 3.5.5.1
   H2O + benzamide <=> NH4(+) + benzoate  (intracellular)
   Genes: Ccel_2653